Glyoxylate and dicarboxylate metabolism in Escherichia coli 2735000
Subsystem of AGORA2 Escherichia coli 2735000, a genome-scale metabolic model of Escherichia coli 2735000, version 2.01. It holds 22 reactions and 44 genes.

1. 2-Hydroxy-3-oxoadipate glyoxylate-lyase (carboxylating)
   2-Hydroxy-3-oxoadipate + CO2 <=> 2-Oxoglutarate + glyoxylate + H+  (cytosol)
   Genes: EC2735000_RS12595

2. glyoxalate carboligase, EC 4.1.1.47
   2 glyoxylate + H+ => 2-Hydroxy-3-oxopropanoate + CO2  (cytosol)
   Genes: EC2735000_RS02505 or WP_001096881.1

3. hydroxypyruvate isomerase, EC 5.3.1.22
   3-hydroxypyruvate <=> 2-Hydroxy-3-oxopropanoate  (cytosol)
   Genes: WP_000943556.1 or EC2735000_RS02510 or EC2735000_RS14850

4. tartronate semialdehyde reductase irreversible
   2-Hydroxy-3-oxopropanoate + H+ + NADH => D-glycerate + NAD+  (cytosol)
   Genes: (WP_001303675.1 or WP_000765839.1 or EC2735000_RS17940 or EC2735000_RS02515) or (WP_000765839.1 or WP_001303675.1 or EC2735000_RS17940 or EC2735000_RS02515)

5. Glycerate Kinase, EC 2.7.1.165, 2.7.1.31
   ATP + D-glycerate => D-Glycerate 2-phosphate + ADP + H+  (cytosol)
   Genes: WP_000789751.1 or EC2735000_RS09135 or EC2735000_RS13270

6. tartronate semialdehyde reductase, NADP, EC 1.1.1.60
   2-Hydroxy-3-oxopropanoate + H+ + NADPH <=> D-glycerate + NADP+  (cytosol)
   Genes: (EC2735000_RS17940 or WP_001303675.1 or WP_000765839.1 or EC2735000_RS02515) or (EC2735000_RS17940 or WP_000765839.1 or WP_001303675.1 or EC2735000_RS02515)

7. Glyoxylate Oxidase
   glyoxylate + H2O + NAD+ => 2 H+ + NADH + oxalate(2-)  (cytosol)
   Genes: WP_000153502.1 or WP_001475515.1 or WP_000183978.1 or WP_001765974.1

8. Formyl-CoA transferase, EC 2.8.3.16
   formyl-CoA(4-) + H+ + oxalate(2-) => Formate + oxalyl-CoA  (cytosol)
   Genes: WP_001765825.1

9. Formate Dehydrogenase, EC 1.2.1.2
   Formate + NAD+ => CO2 + NADH  (cytosol)
   Genes: EC2735000_RS08320 or (EC2735000_RS08310 or EC2735000_RS08305) or EC2735000_RS08315 or EC2735000_RS08455 or (EC2735000_RS21815 or EC2735000_RS21810) or EC2735000_RS21800 or EC2735000_RS21805 or EC2735000_RS21820

10. Glyoxylate synthase, reversible, EC 2.3.3.9
   CoA + H+ + L-malate <=> Acetyl-CoA + glyoxylate + H2O  (cytosol)
   Genes: 1116008.3.3311_45.peg or 1116008.3.4391_44.peg

11. Formamide hydro-lyase
   Formamide <=> hydrogen cyanide + H2O  (cytosol)
   Genes: WP_001199390.1

12. Glycolaldehyde dehydrogenase, EC 1.2.1.21
   glycolaldehyde + H2O + NAD+ <=> glycolate + 2 H+ + NADH  (cytosol)
   Genes: EC2735000_RS07990

13. Glycolate oxidase, EC 1.1.3.15
   glycolate + O2 => glyoxylate + Hydrogen peroxide  (cytosol)
   Genes: WP_000026117.1 or (unknown gene and EC2735000_RS17045)

14. Glycolate oxidase, EC 1.1.3.15
   glycolate + Ubiquinone-8 => glyoxylate + Ubiquinol-8  (cytosol)
   Genes: EC2735000_RS17045 and EC2735000_RS17035 and EC2735000_RS17040

15. Glycolate oxidase, EC 1.1.3.15
   glycolate + Menaquinone 8 => glyoxylate + Menaquinol 8  (cytosol)
   Genes: EC2735000_RS17040 and EC2735000_RS17035 and EC2735000_RS17045

16. Glycolate oxidase, EC 1.1.3.15
   2-Demethylmenaquinone 8 + glycolate => 2-Demethylmenaquinol 8 + glyoxylate  (cytosol)
   Genes: EC2735000_RS17035 and EC2735000_RS17040 and EC2735000_RS17045

17. lacaldehyde reductase (S-propane-1,2-diol forming), EC 1.1.1.77
   H+ + (S)-lactaldehyde + NADH <=> (S)-propane-1,2-diol + NAD+  (cytosol)
   Genes: (EC2735000_RS15180 or WP_000013588.1) or (EC2735000_RS15180 or WP_000013588.1)

18. Phosphoglycolate Phosphatase, EC 3.1.3.18
   2-phosphonatoglycolate(3-) + H2O => glycolate + phosphate  (cytosol)
   Genes: EC2735000_RS19045 or WP_001031729.1

19. (R,R)-tartrate carboxy-lyase (D-glycerate-forming), irreversible
   H+ + L-tartrate => CO2 + D-glycerate  (cytosol)
   Genes: EC2735000_RS09995 and EC2735000_RS09995

20. L(+)-tartrate dehydratase, EC 4.2.1.32
   L-tartrate => H2O + Oxaloacetate  (cytosol)
   Genes: EC2735000_RS17495 or EC2735000_RS17490

21. tartrate dehydrogenase, EC 1.1.1.93
   NAD+ + L-tartrate <=> H+ + NADH + Oxaloglycolate  (cytosol)
   Genes: (EC2735000_RS09995 and EC2735000_RS09995) or (WP_001478215.1 or EC2735000_RS09995)

22. meso-Tartaric acid:NAD+ oxidoreductase, EC 1.1.1.93
   NAD+ + meso-Tartrate <=> H+ + NADH + Oxaloglycolate  (cytosol)
   Genes: (EC2735000_RS09995 and EC2735000_RS09995) or (EC2735000_RS09995 or WP_001478215.1)